A KEGG organism pathway
Organism: Helicobacter pylori SouthAfrica7 (Prokaryotes > Bacteria > Campylobacterota > Helicobacter)
Derived from the reference map by orthology, which does not show that the pathway is active here.

Genes:
* HPSA_r08243: 16S ribosomal RNA [K01977]
* HPSA_r08245: 16S ribosomal RNA [K01977]
* HPSA_r08247: 23S ribosomal RNA [K01980]
* HPSA_r08249: 23S ribosomal RNA [K01980]
* HPSA_r08239: 5S ribosomal RNA [K01985]
* HPSA_r08241: 5S ribosomal RNA [K01985]
* rpsA (HPSA_05100): 30S ribosomal protein S1 [K02945]
* rpsB (HPSA_07885): 30S ribosomal protein S2 [K02967]
* rpsC (HPSA_06460): 30S ribosomal protein S3 [K02982]
* rpsD (HPSA_06365): 30S ribosomal protein S4 [K02986]
* rpsE (HPSA_06405): 30S ribosomal protein S5 [K02988]
* rpsF (HPSA_06125): 30S ribosomal protein S6 [K02990]
* HPSA_05880: 30S ribosomal protein S7 [K02992]
* rpsH (HPSA_06420): 30S ribosomal protein S8 [K02994]
* rpsI (HPSA_00425): 30S ribosomal protein S9 [K02996]
* rpsJ (HPSA_06495): 30S ribosomal protein S10 [K02946]
* HPSA_06370: 30S ribosomal protein S11 [K02948]
* rpsL (HPSA_05885): 30S ribosomal protein S12 [K02950]
* rpsM (HPSA_06375): 30S ribosomal protein S13 [K02952]
* rpsN (HPSA_06425): 30S ribosomal protein S14 [K02954]
* rpsO (HPSA_02050): 30S ribosomal protein S15 [K02956]
* rpsP (HPSA_05610): 30S ribosomal protein S16 [K02959]
* rpsQ (HPSA_06445): 30S ribosomal protein S17 [K02961]
* rpsR (HPSA_06115): 30S ribosomal protein S18 [K02963]
* rpsS (HPSA_06470): 30S ribosomal protein S19 [K02965]
* rpsT (HPSA_00395): 30S ribosomal protein S20 [K02968]
* rpsU (HPSA_02595): 30S ribosomal protein S21 [K02970]
* rplA (HPSA_05905): 50S ribosomal protein L1 [K02863]
* rplB (HPSA_06475): 50S ribosomal protein L2 [K02886]
* rplC (HPSA_06490): 50S ribosomal protein L3 [K02906]
* rplD (HPSA_06485): 50S ribosomal protein L4 [K02926]
* rplE (HPSA_06430): 50S ribosomal protein L5 [K02931]
* rplF (HPSA_06415): 50S ribosomal protein L6 [K02933]
* rplI (HPSA_02510): 50S ribosomal protein L9 [K02939]
* rplJ (HPSA_05900): 50S ribosomal protein L10 [K02864]
* rplK (HPSA_05910): 50S ribosomal protein L11 [K02867]
* rplL (HPSA_05895): 50S ribosomal protein L7/L12 [K02935]
* rplM (HPSA_00430): 50S ribosomal protein L13 [K02871]
* rplN (HPSA_06440): 50S ribosomal protein L14 [K02874]
* rplO (HPSA_06400): 50S ribosomal protein L15 [K02876]
* rplP (HPSA_06455): 50S ribosomal protein L16 [K02878]
* rplQ (HPSA_06355): 50S ribosomal protein L17 [K02879]
* rplR (HPSA_06410): 50S ribosomal protein L18 [K02881]
* rplS (HPSA_05590): 50S ribosomal protein L19 [K02884]
* rplT (HPSA_00635): 50S ribosomal protein L20 [K02887]
* rplU (HPSA_01510): 50S ribosomal protein L21 [K02888]
* rplV (HPSA_06465): 50S ribosomal protein L22 [K02890]
* rplW (HPSA_06480): 50S ribosomal protein L23 [K02892]
* rplX (HPSA_06435): 50S ribosomal protein L24 [K02895]
* HPSA_07120: 50S ribosomal protein L25/general stress protein Ctc [K02897]
* rpmA (HPSA_01515): 50S ribosomal protein L27 [K02899]
* rpmB (HPSA_02370): 50S ribosomal protein L28 [K02902]
* HPSA_06450: 50S ribosomal protein L29 [K02904]
* rpmE (HPSA_02545): 50S ribosomal protein L31 [K02909]
* rpmF (HPSA_01005): 50S ribosomal protein L32 [K02911]
* rpmG (HPSA_05925): 50S ribosomal protein L33 [K02913]
* rpmH (HPSA_06835): 50S ribosomal protein L34 [K02914]
* rpmI (HPSA_00630): 50S ribosomal protein L35 [K02916]
* HPSA_06380: hypothetical protein [K02919]

The pathway described above: Ribosome - Helicobacter pylori SouthAfrica7
KEGG pathway hes03010
Class: Genetic Information Processing > Translation
